One subsystem of AGORA2 Streptococcus intermedius F0395, a genome-scale metabolic model of Streptococcus intermedius F0395, version 2.01: 15 reactions and 17 genes.

1. L-arabinitol:NADP oxidoreductase, EC 1.1.1.21
   L-arabinitol + NADP+ <-> L-arabinose + H+ + NADPH  (cytosol)
   Genes: HMPREF9682_RS05665
   MetaNetX MNXR757

2. L-arabinose isomerase, EC 5.3.1.4
   L-arabinose <-> L-Ribulose  (cytosol)
   Genes: WP_003070530.1 or HMPREF9682_RS06095
   MetaNetX MNXR5440

3. 2-dehydro-3-deoxygluconokinase, EC 2.7.1.178, 2.7.1.45
   2-Dehydro-3-deoxy-D-gluconate + ATP -> 2-Dehydro-3-deoxy-D-gluconate 6-phosphate + ADP + H+  (cytosol)
   Genes: HMPREF9682_RS06365

4. 2-deoxy-D-gluconate 3-dehydrogenase
   2-Dehydro-3-deoxy-D-gluconate + NAD+ <-> 2,5-Diketo-3-deoxy-D-gluconate + H+ + NADH  (cytosol)
   Genes: HMPREF9682_RS06355

5. 2-deoxy-D-gluconate 3-dehydrogenase
   2-Deoxy-D-gluconate + NAD+ <-> 3-Dehydro-2-deoxy-D-gluconate + H+ + NADH  (cytosol)
   Genes: HMPREF9682_RS06355

6. D ribose aldose ketose isomerase
   D-ribose <-> D-ribulose  (cytosol)
   Genes: WP_003069067.1
   MetaNetX MNXR71594

7. GDP-L-galactose phosphorylase irreversible
   phosphate + GDP-L-galactose -> D-galactopyranose 1-phosphate + GDP + H+  (cytosol)
   Genes: WP_003069713.1

8. D-Gluconate:NAD+ 5-oxidoreductase
   D-gluconate + NAD+ <-> 5-Dehydro-D-gluconate + H+ + NADH  (cytosol)
   Genes: DQN42_RS07640 [WP_003035431.1]

9. D-Galactono-1,4-lactone hydroxyacylhydrolase
   gamma-D-Galactonolactone + H2O <-> D-Galactonate + H+  (cytosol)
   Genes: WP_003071667.1

10. ATP:D-galacturonate 1-phosphotransferase
   ATP + D-Galacturonate <-> ADP + D-Galacturonate 1-phosphate  (cytosol)
   Genes: WP_003068781.1

11. ATP:D-ribulose-5-phosphate 1-phosphotransferase, EC 2.7.1.19
   ATP + D-ribulose 5-phosphate(2-) <-> ADP + H+ + D-Ribulose 1,5-bisphosphate  (cytosol)
   Genes: WP_003071343.1
   MetaNetX MNXR8268

12. L-ribulose-5-phosphate 3-epimerase, EC 5.1.3.22, 5.-.-.-
   L-Ribulose 5-phosphate <-> L-Xylulose 5-phosphate  (cytosol)
   Genes: 857292.4.1600_38.peg
   MetaNetX MNXR5347

13. L-ribulose-phosphate 4-epimerase, EC 5.1.3.4
   L-Ribulose 5-phosphate <-> D-xylulose 5-phosphate(2-)  (cytosol)
   Genes: HMPREF9682_RS06885 or WP_003070771.1
   MetaNetX MNXR4588

14. UDP galactose:undecaprenyl-phosphate galactose phosphotransferase
   Undecaprenyl phosphate + UDP-D-galactose(2-) <-> alpha-D-Galactosyl-diphosphoundecaprenol + UMP  (cytosol)
   Genes: HMPREF9682_RS08725

15. xylose isomerase, EC 5.3.1.5
   aldehydo-D-xylose <-> D-xylulose  (cytosol)
   Genes: WP_003071028.1 or HMPREF9682_RS07770
   MetaNetX MNXR93714

Genes: HMPREF9682_RS05665, WP_003070530.1, HMPREF9682_RS06095, HMPREF9682_RS06365, HMPREF9682_RS06355, WP_003069067.1, WP_003069713.1, DQN42_RS07640, WP_003071667.1, WP_003068781.1, WP_003071343.1, 857292.4.1600_38.peg, HMPREF9682_RS06885, WP_003070771.1, HMPREF9682_RS08725, WP_003071028.1, HMPREF9682_RS07770

Subsystem: Pentose and glucuronate interconversions